Nucleotide metabolism - Lysobacter arenosi
KEGG pathway lare01232
Organism: Lysobacter arenosi (Prokaryotes > Bacteria > other Gammaproteobacteria > Lysobacter)
Projected from a reference pathway through KEGG orthologs, so not all of it need apply to this organism.
Only part of this genome's gene assignments is listed here.
Class: Pathway map

## Deoxyribonucleotide biosynthesis, ADP/GDP/CDP/UDP => dATP/dGTP/dCTP/dUTP (module M00053, complete in this genome)
(1) ADP => dADP. dADP + Thioredoxin disulfide + H2O <=> Thioredoxin + ADP (R02017, EC 1.17.4.1). Catalysed by ribonucleoside-diphosphate reductase alpha chain: HIV01_011650, HIV01_017360; ribonucleoside-diphosphate reductase beta chain: HIV01_017355.
(2) dADP <=> dATP. ATP + dADP <=> ADP + dATP (R01137, EC 2.7.4.6). Catalysed by nucleoside-diphosphate kinase: ndk (HIV01_005545).
(3) New starting compound: GDP => dGDP. dGDP + Thioredoxin disulfide + H2O <=> GDP + Thioredoxin (R02019, EC 1.17.4.1). Catalysed by ribonucleoside-diphosphate reductase alpha chain: HIV01_011650, HIV01_017360; ribonucleoside-diphosphate reductase beta chain: HIV01_017355.
(4) dGDP <=> dGTP. ATP + dGDP <=> ADP + dGTP (R01857, EC 2.7.4.6). Catalysed by nucleoside-diphosphate kinase: ndk.
(5) New starting compound: CDP => dCDP. dCDP + Thioredoxin disulfide + H2O <=> Thioredoxin + CDP (R02024, EC 1.17.4.1). Catalysed by ribonucleoside-diphosphate reductase alpha chain: HIV01_011650, HIV01_017360; ribonucleoside-diphosphate reductase beta chain: HIV01_017355.
(6) dCDP <=> dCTP. ATP + dCDP <=> ADP + dCTP (R02326, EC 2.7.4.6). Catalysed by nucleoside-diphosphate kinase: ndk.
(7) New starting compound: UDP <=> dUDP. dUDP + Thioredoxin disulfide + H2O <=> Thioredoxin + UDP (R02018, EC 1.17.4.1). Catalysed by ribonucleoside-diphosphate reductase alpha chain: HIV01_011650, HIV01_017360; ribonucleoside-diphosphate reductase beta chain: HIV01_017355.
(8) dUDP <=> dUTP. ATP + dUDP <=> ADP + dUTP (R02331, EC 2.7.4.6). Catalysed by nucleoside-diphosphate kinase: ndk.

## Pyrimidine deoxyribonucleotide biosynthesis, UDP => dTTP (module M00938, complete in this genome)
(1) UDP <=> dUDP. Reaction R02018 (HIV01_011650, HIV01_017360, HIV01_017355), as in step 7 of module M00053.
(2) dUDP <=> dUTP. Reaction R02331 (ndk), as in step 8 of module M00053.
(3) dUTP => dUMP. dUTP + H2O <=> dUMP + Diphosphate (R02100, EC 3.6.1.23). Catalysed by dUTP diphosphatase: dut (HIV01_014980).
(4) dUMP => dTMP. dUMP + 5,10-Methylenetetrahydrofolate <=> Dihydrofolate + dTMP (R02101, EC 2.1.1.45). Catalysed by thymidylate synthase: HIV01_009225.
(5) dTMP => dTDP. ATP + dTMP <=> ADP + dTDP (R02094, EC 2.7.4.9). Catalysed by dTMP kinase: HIV01_002010.
(6) dTDP <=> dTTP. ATP + dTDP <=> ADP + dTTP (R02093, EC 2.7.4.6). Catalysed by nucleoside-diphosphate kinase: ndk.

## Guanine ribonucleotide biosynthesis, IMP => GDP,GTP (module M00050, complete in this genome)
(1) IMP => Xanthosine 5'-phosphate. IMP + NAD+ + H2O <=> Xanthosine 5'-phosphate + NADH + H+ (R01130, EC 1.1.1.205). Catalysed by IMP dehydrogenase: guaB (HIV01_005480).
(2) Xanthosine 5'-phosphate => GMP. ATP + Xanthosine 5'-phosphate + Ammonia <=> AMP + Diphosphate + GMP (R01230, EC 6.3.5.2). Catalysed by GMP synthase (glutamine-hydrolysing): guaA (HIV01_005475), HIV01_006450, HIV01_013345. Alternatively: ATP + Xanthosine 5'-phosphate + L-Glutamine + H2O <=> AMP + Diphosphate + GMP + L-Glutamate (R01231, EC 6.3.5.2). Catalysed by GMP synthase (glutamine-hydrolysing): guaA, HIV01_006450, HIV01_013345.
(3) GMP <=> GDP. ATP + GMP <=> ADP + GDP (R00332, EC 2.7.4.8). Catalysed by guanylate kinase: gmk (HIV01_017145).
(4) GDP <=> GTP. ATP + GDP <=> ADP + GTP (R00330, EC 2.7.4.6). Catalysed by nucleoside-diphosphate kinase: ndk.

## Pyrimidine ribonucleotide biosynthesis, UMP => UDP/UTP,CDP/CTP (module M00052, complete in this genome)
(1) UMP <=> UDP. ATP + UMP <=> ADP + UDP (R00158, EC 2.7.4.22). Catalysed by uridylate kinase: HIV01_007465.
(2) UDP <=> UTP. ATP + UDP <=> ADP + UTP (R00156, EC 2.7.4.6). Catalysed by nucleoside-diphosphate kinase: ndk.
(3) UTP => CTP. ATP + UTP + Ammonia <=> ADP + Orthophosphate + CTP (R00571, EC 6.3.4.2). Catalysed by CTP synthase: HIV01_007980. Alternatively: ATP + UTP + L-Glutamine + H2O <=> ADP + Orthophosphate + CTP + L-Glutamate (R00573, EC 6.3.4.2). Catalysed by CTP synthase: HIV01_007980.
(4) CTP <=> CDP. ATP + CDP <=> ADP + CTP (R00570, EC 2.7.4.6). Catalysed by nucleoside-diphosphate kinase: ndk.

## Adenine ribonucleotide degradation, AMP => Urate (module M00958, complete in this genome)
(1) AMP => IMP. Reaction R00181.
(2) IMP => Inosine. IMP + H2O <=> Inosine + Orthophosphate (R01126, EC 3.1.3.5). Catalysed by 5'-nucleotidase: HIV01_003970; 5'/3'-nucleotidase: surE (HIV01_007935).
(3) From the substrate of step 1: AMP => Adenosine. AMP + H2O <=> Adenosine + Orthophosphate (R00183, EC 3.1.3.5). Catalysed by 5'-nucleotidase: HIV01_003970; 5'/3'-nucleotidase: surE.
(4) Adenosine => Inosine. Adenosine + H2O <=> Inosine + Ammonia (R01560, EC 3.5.4.4). Catalysed by purine-nucleoside/S-methyl-5'-thioadenosine phosphorylase / adenosine deaminase: pgeF (HIV01_009730).
(5) Inosine <=> Hypoxanthine. Inosine + Orthophosphate <=> Hypoxanthine + alpha-D-Ribose 1-phosphate (R01863, EC 2.4.2.1). Catalysed by purine-nucleoside/S-methyl-5'-thioadenosine phosphorylase / adenosine deaminase: pgeF.
(6) Hypoxanthine => Xanthine. Hypoxanthine + NAD+ + H2O <=> Xanthine + NADH + H+ (R01768, EC 1.17.1.4). Catalysed by xanthine dehydrogenase YagR molybdenum-binding subunit: HIV01_007035; xanthine dehydrogenase YagS FAD-binding subunit: HIV01_007040; xanthine dehydrogenase YagT iron-sulfur-binding subunit: paoA (HIV01_007045).
(7) Xanthine => Urate. Xanthine + NAD+ + H2O <=> Urate + NADH + H+ (R02103, EC 1.17.1.4). Catalysed by xanthine dehydrogenase YagR molybdenum-binding subunit: HIV01_007035; xanthine dehydrogenase YagS FAD-binding subunit: HIV01_007040; xanthine dehydrogenase YagT iron-sulfur-binding subunit: paoA.

## Adenine ribonucleotide biosynthesis, IMP => ADP,ATP (module M00049, complete in this genome)
(1) IMP => N6-(1,2-Dicarboxyethyl)-AMP. GTP + IMP + L-Aspartate <=> GDP + Orthophosphate + N6-(1,2-Dicarboxyethyl)-AMP (R01135, EC 6.3.4.4). Catalysed by adenylosuccinate synthase: HIV01_007860.
(2) N6-(1,2-Dicarboxyethyl)-AMP => AMP. N6-(1,2-Dicarboxyethyl)-AMP <=> Fumarate + AMP (R01083, EC 4.3.2.2). Catalysed by adenylosuccinate lyase: purB (HIV01_003865).
(3) AMP <=> ADP. ATP + AMP <=> 2 ADP (R00127, EC 2.7.4.3). Catalysed by adenylate kinase: HIV01_016950.
(4) ADP <=> ATP. ATP + NDP <=> ADP + Nucleoside triphosphate (R00331, EC 2.7.4.6). Catalysed by nucleoside-diphosphate kinase: ndk.

## Guanine ribonucleotide degradation, GMP => Urate (module M00959, partly present)
(1) GMP => Guanosine. GMP + H2O <=> Guanosine + Orthophosphate (R01227, EC 3.1.3.5). Catalysed by 5'-nucleotidase: HIV01_003970; 5'/3'-nucleotidase: surE.
(2) Guanosine <=> Guanine. Guanosine + Orthophosphate <=> Guanine + alpha-D-Ribose 1-phosphate (R02147, EC 2.4.2.1). Catalysed by purine-nucleoside/S-methyl-5'-thioadenosine phosphorylase / adenosine deaminase: pgeF.
(3) Guanine => Xanthine. Reaction R01676.
(4) Xanthine => Urate. Reaction R02103 (HIV01_007035, HIV01_007040, paoA), as in step 7 of module M00958.

## Further reactions
  AMP => Adenine. AMP + H2O <=> Adenine + D-Ribose 5-phosphate (R00182, EC 3.2.2.4). Catalysed by AMP nucleosidase: HIV01_015605; pyrimidine/purine-5'-nucleotide nucleosidase: HIV01_000810.
  Adenine <=> AMP. AMP + Diphosphate <=> Adenine + 5-Phospho-alpha-D-ribose 1-diphosphate (R00190, EC 2.4.2.7). Catalysed by adenine phosphoribosyltransferase: HIV01_009130.
  Hypoxanthine => IMP. IMP + Diphosphate <=> Hypoxanthine + 5-Phospho-alpha-D-ribose 1-diphosphate (R01132, EC 2.4.2.8). Catalysed by hypoxanthine phosphoribosyltransferase: HIV01_002110.
  dGMP => Deoxyguanosine. dGMP + H2O <=> Deoxyguanosine + Orthophosphate (R01968, EC 3.1.3.5). Catalysed by 5'-nucleotidase: HIV01_003970; 5'/3'-nucleotidase: surE.
  Guanine => GMP. GMP + Diphosphate <=> Guanine + 5-Phospho-alpha-D-ribose 1-diphosphate (R01229, EC 2.4.2.8). Catalysed by hypoxanthine phosphoribosyltransferase: HIV01_002110.
  dGMP <=> dGDP. ATP + dGMP <=> ADP + dGDP (R02090, EC 2.7.4.8). Catalysed by guanylate kinase: gmk.
  CMP => Cytosine. CMP + H2O <=> Cytosine + D-Ribose 5-phosphate (R00510, EC 3.2.2.10). Catalysed by pyrimidine/purine-5'-nucleotide nucleosidase: HIV01_000810.
  Cytosine => Uracil. Cytosine + H2O <=> Uracil + Ammonia (R00974, EC 3.5.4.1). Catalysed by cytosine/creatinine deaminase: HIV01_011835.
  Uracil => UMP. UMP + Diphosphate <=> Uracil + 5-Phospho-alpha-D-ribose 1-diphosphate (R00966, EC 2.4.2.9). Catalysed by uracil phosphoribosyltransferase: upp (HIV01_001240).
  UMP => Uridine. UMP + H2O <=> Uridine + Orthophosphate (R00963, EC 3.1.3.5). Catalysed by 5'-nucleotidase: HIV01_003970; 5'/3'-nucleotidase: surE.
  UMP => Uracil. UMP + H2O <=> Uracil + D-Ribose 5-phosphate (R12955, EC 3.2.2.10). Catalysed by pyrimidine/purine-5'-nucleotide nucleosidase: HIV01_000810.
  CMP => Cytidine. CMP + H2O <=> Cytidine + Orthophosphate (R00511, EC 3.1.3.5). Catalysed by 5'-nucleotidase: HIV01_003970; 5'/3'-nucleotidase: surE.
  CMP <=> CDP. ATP + CMP <=> ADP + CDP (R00512, EC 2.7.4.25). Catalysed by CMP/dCMP kinase: HIV01_005605.
  dUMP => dUDP. ATP + dUMP <=> ADP + dUDP (R02098, EC 2.7.4.9). Catalysed by dTMP kinase: HIV01_002010.
  dUMP => Deoxyuridine. dUMP + H2O <=> Deoxyuridine + Orthophosphate (R02102, EC 3.1.3.5). Catalysed by 5'-nucleotidase: HIV01_003970; 5'/3'-nucleotidase: surE.
  Deoxyuridine => dUMP. ATP + Deoxyuridine <=> ADP + dUMP (R02099, EC 2.7.1.21). Catalysed by thymidine kinase: HIV01_013200.
  dCMP => Deoxycytidine. dCMP + H2O <=> Deoxycytidine + Orthophosphate (R01664, EC 3.1.3.5). Catalysed by 5'-nucleotidase: HIV01_003970; 5'/3'-nucleotidase: surE.
  dCMP <=> dCDP. ATP + dCMP <=> ADP + dCDP (R01665, EC 2.7.4.25). Catalysed by CMP/dCMP kinase: HIV01_005605.
  dCTP => dUTP. dCTP + H2O <=> dUTP + Ammonia (R02325, EC 3.5.4.13). Catalysed by dCTP deaminase: HIV01_002985.
  dTMP => Thymidine. dTMP + H2O <=> Thymidine + Orthophosphate (R01569, EC 3.1.3.5). Catalysed by 5'-nucleotidase: HIV01_003970; 5'/3'-nucleotidase: surE.
  Thymidine => dTMP. ATP + Thymidine <=> ADP + dTMP (R01567, EC 2.7.1.21). Catalysed by thymidine kinase: HIV01_013200.
  dTMP => Thymine. dTMP + H2O <=> Thymine + 2-Deoxy-D-ribose 1-phosphate (R12956, EC 3.2.2.10). Catalysed by pyrimidine/purine-5'-nucleotide nucleosidase: HIV01_000810.
  dTTP => dTMP. dTTP + H2O <=> dTMP + Diphosphate (R11323, EC 3.6.1.9, 3.6.1.-). Catalysed by nucleoside triphosphate diphosphatase: mazG (HIV01_009310); nucleoside triphosphate pyrophosphatase: maf (HIV01_007625).
  Adenosine <=> AMP. ATP + Adenosine <=> ADP + AMP (R00185, EC 2.7.1.20). Catalysed by adenosine kinase: HIV01_011790.
  Adenosine <=> Adenine. Adenosine + Orthophosphate <=> Adenine + alpha-D-Ribose 1-phosphate (R01561, EC 2.4.2.1). Catalysed by purine-nucleoside/S-methyl-5'-thioadenosine phosphorylase / adenosine deaminase: pgeF.
  Xanthine => Xanthosine 5'-phosphate. Xanthosine 5'-phosphate + Diphosphate <=> Xanthine + 5-Phospho-alpha-D-ribose 1-diphosphate (R02142, EC 2.4.2.8). Catalysed by hypoxanthine phosphoribosyltransferase: HIV01_002110.
  Xanthosine 5'-phosphate => Xanthosine. Xanthosine 5'-phosphate + H2O <=> Xanthosine + Orthophosphate (R02719, EC 3.1.3.5). Catalysed by 5'-nucleotidase: HIV01_003970; 5'/3'-nucleotidase: surE.
  ATP => AMP. ATP + H2O <=> AMP + Diphosphate (R00087, EC 3.6.1.9). Catalysed by nucleoside triphosphate diphosphatase: mazG.
  GTP => GMP. GTP + H2O <=> GMP + Diphosphate (R00426, EC 3.6.1.9). Catalysed by nucleoside triphosphate diphosphatase: mazG.
  UTP => UMP. UTP + H2O <=> UMP + Diphosphate (R00662, EC 3.6.1.9, 3.6.1.-). Catalysed by nucleoside triphosphate diphosphatase: mazG; nucleoside triphosphate pyrophosphatase: maf.
  CTP => CMP. CTP + H2O <=> CMP + Diphosphate (R00515, EC 3.6.1.9, 3.6.1.-). Catalysed by nucleoside triphosphate diphosphatase: mazG; nucleoside triphosphate pyrophosphatase: maf.
  XTP => Xanthosine 5'-phosphate. XTP + H2O <=> Xanthosine 5'-phosphate + Diphosphate (R02720, EC 3.6.1.66). Catalysed by XTP/dITP diphosphohydrolase: rdgB (HIV01_017125).
  dIDP <=> dITP. ATP + dIDP <=> ADP + dITP (R03530, EC 2.7.4.6). Catalysed by nucleoside-diphosphate kinase: ndk.
  dITP => 2'-Deoxyinosine 5'-phosphate. dITP + H2O <=> 2'-Deoxyinosine 5'-phosphate + Diphosphate (R03531, EC 3.6.1.66). Catalysed by XTP/dITP diphosphohydrolase: rdgB.
  2'-Deoxyinosine 5'-phosphate => Deoxyinosine. 2'-Deoxyinosine 5'-phosphate + H2O <=> Deoxyinosine + Orthophosphate (R12958, EC 3.1.3.5). Catalysed by 5'-nucleotidase: HIV01_003970; 5'/3'-nucleotidase: surE.
  IDP <=> ITP. ATP + IDP <=> ADP + ITP (R00722, EC 2.7.4.6). Catalysed by nucleoside-diphosphate kinase: ndk.
  dAMP <=> dADP. ATP + dAMP <=> ADP + dADP (R01547, EC 2.7.4.3). Catalysed by adenylate kinase: HIV01_016950.
  dAMP => Deoxyadenosine. dAMP + H2O <=> Deoxyadenosine + Orthophosphate (R02088, EC 3.1.3.5). Catalysed by 5'-nucleotidase: HIV01_003970; 5'/3'-nucleotidase: surE.

## Modules complete in this genome
  Adenine ribonucleotide biosynthesis, IMP => ADP,ATP (M00049)
  Guanine ribonucleotide biosynthesis, IMP => GDP,GTP (M00050)
  Pyrimidine ribonucleotide biosynthesis, UMP => UDP/UTP,CDP/CTP (M00052)
  Deoxyribonucleotide biosynthesis, ADP/GDP/CDP/UDP => dATP/dGTP/dCTP/dUTP (M00053)
  Pyrimidine deoxyribonucleotide biosynthesis, UDP => dTTP (M00938)
  Adenine ribonucleotide degradation, AMP => Urate (M00958)
